Diacylglycerol O-acyltransferase 1 (gene DGAT1, UniProt O75907, HMDBP00243, locus 8q24.3); also called ACAT-related gene product 1, Diglyceride acyltransferase, Acyl-CoA retinol O-fatty-acyltransferase, ARAT, Retinol O-fatty-acyltransferase (part 73 of 114)

Organism: Homo sapiens

Pathways
De Novo Triacylglycerol Biosynthesis TG(a-25:0/19:0/i-12:0) (SMP38984); De Novo Triacylglycerol Biosynthesis TG(a-25:0/19:0/i-13:0) (SMP38985); De Novo Triacylglycerol Biosynthesis TG(a-25:0/19:0/i-14:0) (SMP38986); De Novo Triacylglycerol Biosynthesis TG(a-25:0/19:0/i-15:0) (SMP38987); De Novo Triacylglycerol Biosynthesis TG(a-25:0/19:0/i-16:0) (SMP38988); De Novo Triacylglycerol Biosynthesis TG(a-25:0/19:0/i-17:0) (SMP38989); De Novo Triacylglycerol Biosynthesis TG(a-25:0/19:0/i-18:0) (SMP38990); De Novo Triacylglycerol Biosynthesis TG(a-25:0/19:0/i-19:0) (SMP38991); De Novo Triacylglycerol Biosynthesis TG(a-25:0/19:0/i-20:0) (SMP38992); De Novo Triacylglycerol Biosynthesis TG(a-25:0/19:0/i-21:0) (SMP38993); De Novo Triacylglycerol Biosynthesis TG(a-25:0/19:0/i-22:0) (SMP38994); De Novo Triacylglycerol Biosynthesis TG(a-25:0/19:0/i-24:0) (SMP38995); De Novo Triacylglycerol Biosynthesis TG(a-25:0/20:0/10:0) (SMP38996); De Novo Triacylglycerol Biosynthesis TG(a-25:0/20:0/12:0) (SMP38997); De Novo Triacylglycerol Biosynthesis TG(a-25:0/20:0/13:0) (SMP38998); De Novo Triacylglycerol Biosynthesis TG(a-25:0/20:0/14:0) (SMP38999); De Novo Triacylglycerol Biosynthesis TG(a-25:0/20:0/15:0) (SMP39000); De Novo Triacylglycerol Biosynthesis TG(a-25:0/20:0/16:0) (SMP39001); De Novo Triacylglycerol Biosynthesis TG(a-25:0/20:0/17:0) (SMP39002); De Novo Triacylglycerol Biosynthesis TG(a-25:0/20:0/18:0) (SMP39003); De Novo Triacylglycerol Biosynthesis TG(a-25:0/20:0/19:0) (SMP39004); De Novo Triacylglycerol Biosynthesis TG(a-25:0/20:0/20:0) (SMP39005); De Novo Triacylglycerol Biosynthesis TG(a-25:0/20:0/21:0) (SMP39006); De Novo Triacylglycerol Biosynthesis TG(a-25:0/20:0/22:0) (SMP39007); De Novo Triacylglycerol Biosynthesis TG(a-25:0/20:0/8:0) (SMP39008); De Novo Triacylglycerol Biosynthesis TG(a-25:0/20:0/a-13:0) (SMP39009); De Novo Triacylglycerol Biosynthesis TG(a-25:0/20:0/a-15:0) (SMP39010); De Novo Triacylglycerol Biosynthesis TG(a-25:0/20:0/a-17:0) (SMP39011); De Novo Triacylglycerol Biosynthesis TG(a-25:0/20:0/a-21:0) (SMP39012); De Novo Triacylglycerol Biosynthesis TG(a-25:0/20:0/i-12:0) (SMP39013); De Novo Triacylglycerol Biosynthesis TG(a-25:0/20:0/i-13:0) (SMP39014); De Novo Triacylglycerol Biosynthesis TG(a-25:0/20:0/i-14:0) (SMP39015); De Novo Triacylglycerol Biosynthesis TG(a-25:0/20:0/i-15:0) (SMP39016); De Novo Triacylglycerol Biosynthesis TG(a-25:0/20:0/i-16:0) (SMP39017); De Novo Triacylglycerol Biosynthesis TG(a-25:0/20:0/i-17:0) (SMP39018); De Novo Triacylglycerol Biosynthesis TG(a-25:0/20:0/i-18:0) (SMP39019); De Novo Triacylglycerol Biosynthesis TG(a-25:0/20:0/i-19:0) (SMP39020); De Novo Triacylglycerol Biosynthesis TG(a-25:0/20:0/i-20:0) (SMP39021); De Novo Triacylglycerol Biosynthesis TG(a-25:0/20:0/i-21:0) (SMP39022); De Novo Triacylglycerol Biosynthesis TG(a-25:0/20:0/i-22:0) (SMP39023); De Novo Triacylglycerol Biosynthesis TG(a-25:0/20:0/i-24:0) (SMP39024); De Novo Triacylglycerol Biosynthesis TG(a-25:0/21:0/10:0) (SMP39025); De Novo Triacylglycerol Biosynthesis TG(a-25:0/21:0/12:0) (SMP39026); De Novo Triacylglycerol Biosynthesis TG(a-25:0/21:0/13:0) (SMP39027); De Novo Triacylglycerol Biosynthesis TG(a-25:0/21:0/14:0) (SMP39028); De Novo Triacylglycerol Biosynthesis TG(a-25:0/21:0/15:0) (SMP39029); De Novo Triacylglycerol Biosynthesis TG(a-25:0/21:0/16:0) (SMP39030); De Novo Triacylglycerol Biosynthesis TG(a-25:0/21:0/17:0) (SMP39031); De Novo Triacylglycerol Biosynthesis TG(a-25:0/21:0/18:0) (SMP39032); De Novo Triacylglycerol Biosynthesis TG(a-25:0/21:0/19:0) (SMP39033); De Novo Triacylglycerol Biosynthesis TG(a-25:0/21:0/20:0) (SMP39034); De Novo Triacylglycerol Biosynthesis TG(a-25:0/21:0/21:0) (SMP39035); De Novo Triacylglycerol Biosynthesis TG(a-25:0/21:0/22:0) (SMP39036); De Novo Triacylglycerol Biosynthesis TG(a-25:0/21:0/8:0) (SMP39037); De Novo Triacylglycerol Biosynthesis TG(a-25:0/21:0/a-13:0) (SMP39038); De Novo Triacylglycerol Biosynthesis TG(a-25:0/21:0/a-15:0) (SMP39039); De Novo Triacylglycerol Biosynthesis TG(a-25:0/21:0/a-17:0) (SMP39040); De Novo Triacylglycerol Biosynthesis TG(a-25:0/21:0/a-21:0) (SMP39041); De Novo Triacylglycerol Biosynthesis TG(a-25:0/21:0/i-12:0) (SMP39042); De Novo Triacylglycerol Biosynthesis TG(a-25:0/21:0/i-13:0) (SMP39043); De Novo Triacylglycerol Biosynthesis TG(a-25:0/21:0/i-14:0) (SMP39044); De Novo Triacylglycerol Biosynthesis TG(a-25:0/21:0/i-15:0) (SMP39045); De Novo Triacylglycerol Biosynthesis TG(a-25:0/21:0/i-16:0) (SMP39046); De Novo Triacylglycerol Biosynthesis TG(a-25:0/21:0/i-17:0) (SMP39047); De Novo Triacylglycerol Biosynthesis TG(a-25:0/21:0/i-18:0) (SMP39048); De Novo Triacylglycerol Biosynthesis TG(a-25:0/21:0/i-19:0) (SMP39049); De Novo Triacylglycerol Biosynthesis TG(a-25:0/21:0/i-20:0) (SMP39050); De Novo Triacylglycerol Biosynthesis TG(a-25:0/21:0/i-21:0) (SMP39051); De Novo Triacylglycerol Biosynthesis TG(a-25:0/21:0/i-22:0) (SMP39052); De Novo Triacylglycerol Biosynthesis TG(a-25:0/21:0/i-24:0) (SMP39053); De Novo Triacylglycerol Biosynthesis TG(a-25:0/22:0/10:0) (SMP39054); De Novo Triacylglycerol Biosynthesis TG(a-25:0/22:0/12:0) (SMP39055); De Novo Triacylglycerol Biosynthesis TG(a-25:0/22:0/13:0) (SMP39056); De Novo Triacylglycerol Biosynthesis TG(a-25:0/22:0/14:0) (SMP39057); De Novo Triacylglycerol Biosynthesis TG(a-25:0/22:0/15:0) (SMP39058); De Novo Triacylglycerol Biosynthesis TG(a-25:0/22:0/16:0) (SMP39059); De Novo Triacylglycerol Biosynthesis TG(a-25:0/22:0/17:0) (SMP39060); De Novo Triacylglycerol Biosynthesis TG(a-25:0/22:0/18:0) (SMP39061); De Novo Triacylglycerol Biosynthesis TG(a-25:0/22:0/19:0) (SMP39062); De Novo Triacylglycerol Biosynthesis TG(a-25:0/22:0/20:0) (SMP39063); De Novo Triacylglycerol Biosynthesis TG(a-25:0/22:0/21:0) (SMP39064); De Novo Triacylglycerol Biosynthesis TG(a-25:0/22:0/22:0) (SMP39065); De Novo Triacylglycerol Biosynthesis TG(a-25:0/22:0/8:0) (SMP39066); De Novo Triacylglycerol Biosynthesis TG(a-25:0/22:0/a-13:0) (SMP39067); De Novo Triacylglycerol Biosynthesis TG(a-25:0/22:0/a-15:0) (SMP39068); De Novo Triacylglycerol Biosynthesis TG(a-25:0/22:0/a-17:0) (SMP39069); De Novo Triacylglycerol Biosynthesis TG(a-25:0/22:0/a-21:0) (SMP39070); De Novo Triacylglycerol Biosynthesis TG(a-25:0/22:0/i-12:0) (SMP39071); De Novo Triacylglycerol Biosynthesis TG(a-25:0/22:0/i-13:0) (SMP39072); De Novo Triacylglycerol Biosynthesis TG(a-25:0/22:0/i-14:0) (SMP39073); De Novo Triacylglycerol Biosynthesis TG(a-25:0/22:0/i-15:0) (SMP39074); De Novo Triacylglycerol Biosynthesis TG(a-25:0/22:0/i-16:0) (SMP39075); De Novo Triacylglycerol Biosynthesis TG(a-25:0/22:0/i-17:0) (SMP39076); De Novo Triacylglycerol Biosynthesis TG(a-25:0/22:0/i-18:0) (SMP39077); De Novo Triacylglycerol Biosynthesis TG(a-25:0/22:0/i-19:0) (SMP39078); De Novo Triacylglycerol Biosynthesis TG(a-25:0/22:0/i-20:0) (SMP39079); De Novo Triacylglycerol Biosynthesis TG(a-25:0/22:0/i-21:0) (SMP39080); De Novo Triacylglycerol Biosynthesis TG(a-25:0/22:0/i-22:0) (SMP39081); De Novo Triacylglycerol Biosynthesis TG(a-25:0/22:0/i-24:0) (SMP39082); De Novo Triacylglycerol Biosynthesis TG(a-25:0/8:0/10:0) (SMP39083); De Novo Triacylglycerol Biosynthesis TG(a-25:0/8:0/12:0) (SMP39084); De Novo Triacylglycerol Biosynthesis TG(a-25:0/8:0/13:0) (SMP39085); De Novo Triacylglycerol Biosynthesis TG(a-25:0/8:0/14:0) (SMP39086); De Novo Triacylglycerol Biosynthesis TG(a-25:0/8:0/15:0) (SMP39087); De Novo Triacylglycerol Biosynthesis TG(a-25:0/8:0/16:0) (SMP39088); De Novo Triacylglycerol Biosynthesis TG(a-25:0/8:0/17:0) (SMP39089); De Novo Triacylglycerol Biosynthesis TG(a-25:0/8:0/18:0) (SMP39090); De Novo Triacylglycerol Biosynthesis TG(a-25:0/8:0/19:0) (SMP39091); De Novo Triacylglycerol Biosynthesis TG(a-25:0/8:0/20:0) (SMP39092); De Novo Triacylglycerol Biosynthesis TG(a-25:0/8:0/21:0) (SMP39093); De Novo Triacylglycerol Biosynthesis TG(a-25:0/8:0/22:0) (SMP39094); De Novo Triacylglycerol Biosynthesis TG(a-25:0/8:0/8:0) (SMP39095); De Novo Triacylglycerol Biosynthesis TG(a-25:0/8:0/a-13:0) (SMP39096); De Novo Triacylglycerol Biosynthesis TG(a-25:0/8:0/a-15:0) (SMP39097); De Novo Triacylglycerol Biosynthesis TG(a-25:0/8:0/a-17:0) (SMP39098); De Novo Triacylglycerol Biosynthesis TG(a-25:0/8:0/a-21:0) (SMP39099); De Novo Triacylglycerol Biosynthesis TG(a-25:0/8:0/i-12:0) (SMP39100); De Novo Triacylglycerol Biosynthesis TG(a-25:0/8:0/i-13:0) (SMP39101); De Novo Triacylglycerol Biosynthesis TG(a-25:0/8:0/i-14:0) (SMP39102); De Novo Triacylglycerol Biosynthesis TG(a-25:0/8:0/i-15:0) (SMP39103); De Novo Triacylglycerol Biosynthesis TG(a-25:0/8:0/i-16:0) (SMP39104); De Novo Triacylglycerol Biosynthesis TG(a-25:0/8:0/i-17:0) (SMP39105); De Novo Triacylglycerol Biosynthesis TG(a-25:0/8:0/i-18:0) (SMP39106); De Novo Triacylglycerol Biosynthesis TG(a-25:0/8:0/i-19:0) (SMP39107); De Novo Triacylglycerol Biosynthesis TG(a-25:0/8:0/i-20:0) (SMP39108); De Novo Triacylglycerol Biosynthesis TG(a-25:0/8:0/i-21:0) (SMP39109); De Novo Triacylglycerol Biosynthesis TG(a-25:0/8:0/i-22:0) (SMP39110); De Novo Triacylglycerol Biosynthesis TG(a-25:0/8:0/i-24:0) (SMP39111); De Novo Triacylglycerol Biosynthesis TG(a-25:0/a-13:0/10:0) (SMP39112); De Novo Triacylglycerol Biosynthesis TG(a-25:0/a-13:0/12:0) (SMP39113); De Novo Triacylglycerol Biosynthesis TG(a-25:0/a-13:0/13:0) (SMP39114); De Novo Triacylglycerol Biosynthesis TG(a-25:0/a-13:0/14:0) (SMP39115); De Novo Triacylglycerol Biosynthesis TG(a-25:0/a-13:0/15:0) (SMP39116); De Novo Triacylglycerol Biosynthesis TG(a-25:0/a-13:0/16:0) (SMP39117); De Novo Triacylglycerol Biosynthesis TG(a-25:0/a-13:0/17:0) (SMP39118); De Novo Triacylglycerol Biosynthesis TG(a-25:0/a-13:0/18:0) (SMP39119); De Novo Triacylglycerol Biosynthesis TG(a-25:0/a-13:0/19:0) (SMP39120); De Novo Triacylglycerol Biosynthesis TG(a-25:0/a-13:0/20:0) (SMP39121); De Novo Triacylglycerol Biosynthesis TG(a-25:0/a-13:0/21:0) (SMP39122); De Novo Triacylglycerol Biosynthesis TG(a-25:0/a-13:0/22:0) (SMP39123); De Novo Triacylglycerol Biosynthesis TG(a-25:0/a-13:0/8:0) (SMP39124); De Novo Triacylglycerol Biosynthesis TG(a-25:0/a-13:0/a-13:0) (SMP39125); De Novo Triacylglycerol Biosynthesis TG(a-25:0/a-13:0/a-15:0) (SMP39126); De Novo Triacylglycerol Biosynthesis TG(a-25:0/a-13:0/a-17:0) (SMP39127); De Novo Triacylglycerol Biosynthesis TG(a-25:0/a-13:0/a-21:0) (SMP39128); De Novo Triacylglycerol Biosynthesis TG(a-25:0/a-13:0/i-12:0) (SMP39129); De Novo Triacylglycerol Biosynthesis TG(a-25:0/a-13:0/i-13:0) (SMP39130); De Novo Triacylglycerol Biosynthesis TG(a-25:0/a-13:0/i-14:0) (SMP39131); De Novo Triacylglycerol Biosynthesis TG(a-25:0/a-13:0/i-15:0) (SMP39132); De Novo Triacylglycerol Biosynthesis TG(a-25:0/a-13:0/i-16:0) (SMP39133); De Novo Triacylglycerol Biosynthesis TG(a-25:0/a-13:0/i-17:0) (SMP39134); De Novo Triacylglycerol Biosynthesis TG(a-25:0/a-13:0/i-18:0) (SMP39135); De Novo Triacylglycerol Biosynthesis TG(a-25:0/a-13:0/i-19:0) (SMP39136); De Novo Triacylglycerol Biosynthesis TG(a-25:0/a-13:0/i-20:0) (SMP39137); De Novo Triacylglycerol Biosynthesis TG(a-25:0/a-13:0/i-21:0) (SMP39138); De Novo Triacylglycerol Biosynthesis TG(a-25:0/a-13:0/i-22:0) (SMP39139); De Novo Triacylglycerol Biosynthesis TG(a-25:0/a-13:0/i-24:0) (SMP39140); De Novo Triacylglycerol Biosynthesis TG(a-25:0/a-15:0/10:0) (SMP39141); De Novo Triacylglycerol Biosynthesis TG(a-25:0/a-15:0/12:0) (SMP39142); De Novo Triacylglycerol Biosynthesis TG(a-25:0/a-15:0/13:0) (SMP39143); De Novo Triacylglycerol Biosynthesis TG(a-25:0/a-15:0/14:0) (SMP39144); De Novo Triacylglycerol Biosynthesis TG(a-25:0/a-15:0/15:0) (SMP39145); De Novo Triacylglycerol Biosynthesis TG(a-25:0/a-15:0/16:0) (SMP39146); De Novo Triacylglycerol Biosynthesis TG(a-25:0/a-15:0/17:0) (SMP39147); De Novo Triacylglycerol Biosynthesis TG(a-25:0/a-15:0/18:0) (SMP39148); De Novo Triacylglycerol Biosynthesis TG(a-25:0/a-15:0/19:0) (SMP39149); De Novo Triacylglycerol Biosynthesis TG(a-25:0/a-15:0/20:0) (SMP39150); De Novo Triacylglycerol Biosynthesis TG(a-25:0/a-15:0/21:0) (SMP39151); De Novo Triacylglycerol Biosynthesis TG(a-25:0/a-15:0/22:0) (SMP39152); De Novo Triacylglycerol Biosynthesis TG(a-25:0/a-15:0/8:0) (SMP39153); De Novo Triacylglycerol Biosynthesis TG(a-25:0/a-15:0/a-13:0) (SMP39154); De Novo Triacylglycerol Biosynthesis TG(a-25:0/a-15:0/a-15:0) (SMP39155); De Novo Triacylglycerol Biosynthesis TG(a-25:0/a-15:0/a-17:0) (SMP39156); De Novo Triacylglycerol Biosynthesis TG(a-25:0/a-15:0/a-21:0) (SMP39157); De Novo Triacylglycerol Biosynthesis TG(a-25:0/a-15:0/i-12:0) (SMP39158); De Novo Triacylglycerol Biosynthesis TG(a-25:0/a-15:0/i-13:0) (SMP39159); De Novo Triacylglycerol Biosynthesis TG(a-25:0/a-15:0/i-14:0) (SMP39160); De Novo Triacylglycerol Biosynthesis TG(a-25:0/a-15:0/i-15:0) (SMP39161); De Novo Triacylglycerol Biosynthesis TG(a-25:0/a-15:0/i-16:0) (SMP39162); De Novo Triacylglycerol Biosynthesis TG(a-25:0/a-15:0/i-17:0) (SMP39163); De Novo Triacylglycerol Biosynthesis TG(a-25:0/a-15:0/i-18:0) (SMP39164); De Novo Triacylglycerol Biosynthesis TG(a-25:0/a-15:0/i-19:0) (SMP39165); De Novo Triacylglycerol Biosynthesis TG(a-25:0/a-15:0/i-20:0) (SMP39166); De Novo Triacylglycerol Biosynthesis TG(a-25:0/a-15:0/i-21:0) (SMP39167); De Novo Triacylglycerol Biosynthesis TG(a-25:0/a-15:0/i-22:0) (SMP39168); De Novo Triacylglycerol Biosynthesis TG(a-25:0/a-15:0/i-24:0) (SMP39169); De Novo Triacylglycerol Biosynthesis TG(a-25:0/a-17:0/10:0) (SMP39170); De Novo Triacylglycerol Biosynthesis TG(a-25:0/a-17:0/12:0) (SMP39171); De Novo Triacylglycerol Biosynthesis TG(a-25:0/a-17:0/13:0) (SMP39172); De Novo Triacylglycerol Biosynthesis TG(a-25:0/a-17:0/14:0) (SMP39173); De Novo Triacylglycerol Biosynthesis TG(a-25:0/a-17:0/15:0) (SMP39174); De Novo Triacylglycerol Biosynthesis TG(a-25:0/a-17:0/16:0) (SMP39175); De Novo Triacylglycerol Biosynthesis TG(a-25:0/a-17:0/17:0) (SMP39176); De Novo Triacylglycerol Biosynthesis TG(a-25:0/a-17:0/18:0) (SMP39177); De Novo Triacylglycerol Biosynthesis TG(a-25:0/a-17:0/19:0) (SMP39178); De Novo Triacylglycerol Biosynthesis TG(a-25:0/a-17:0/20:0) (SMP39179); De Novo Triacylglycerol Biosynthesis TG(a-25:0/a-17:0/21:0) (SMP39180); De Novo Triacylglycerol Biosynthesis TG(a-25:0/a-17:0/22:0) (SMP39181); De Novo Triacylglycerol Biosynthesis TG(a-25:0/a-17:0/8:0) (SMP39182); De Novo Triacylglycerol Biosynthesis TG(a-25:0/a-17:0/a-13:0) (SMP39183); De Novo Triacylglycerol Biosynthesis TG(a-25:0/a-17:0/a-15:0) (SMP39184); De Novo Triacylglycerol Biosynthesis TG(a-25:0/a-17:0/a-17:0) (SMP39185); De Novo Triacylglycerol Biosynthesis TG(a-25:0/a-17:0/a-21:0) (SMP39186); De Novo Triacylglycerol Biosynthesis TG(a-25:0/a-17:0/i-12:0) (SMP39187); De Novo Triacylglycerol Biosynthesis TG(a-25:0/a-17:0/i-13:0) (SMP39188); De Novo Triacylglycerol Biosynthesis TG(a-25:0/a-17:0/i-14:0) (SMP39189); De Novo Triacylglycerol Biosynthesis TG(a-25:0/a-17:0/i-15:0) (SMP39190); De Novo Triacylglycerol Biosynthesis TG(a-25:0/a-17:0/i-16:0) (SMP39191); De Novo Triacylglycerol Biosynthesis TG(a-25:0/a-17:0/i-17:0) (SMP39192); De Novo Triacylglycerol Biosynthesis TG(a-25:0/a-17:0/i-18:0) (SMP39193); De Novo Triacylglycerol Biosynthesis TG(a-25:0/a-17:0/i-19:0) (SMP39194); De Novo Triacylglycerol Biosynthesis TG(a-25:0/a-17:0/i-20:0) (SMP39195); De Novo Triacylglycerol Biosynthesis TG(a-25:0/a-17:0/i-21:0) (SMP39196); De Novo Triacylglycerol Biosynthesis TG(a-25:0/a-17:0/i-22:0) (SMP39197); De Novo Triacylglycerol Biosynthesis TG(a-25:0/a-17:0/i-24:0) (SMP39198); De Novo Triacylglycerol Biosynthesis TG(a-25:0/a-21:0/10:0) (SMP39199); De Novo Triacylglycerol Biosynthesis TG(a-25:0/a-21:0/12:0) (SMP39200); De Novo Triacylglycerol Biosynthesis TG(a-25:0/a-21:0/13:0) (SMP39201); De Novo Triacylglycerol Biosynthesis TG(a-25:0/a-21:0/14:0) (SMP39202); De Novo Triacylglycerol Biosynthesis TG(a-25:0/a-21:0/15:0) (SMP39203); De Novo Triacylglycerol Biosynthesis TG(a-25:0/a-21:0/16:0) (SMP39204); De Novo Triacylglycerol Biosynthesis TG(a-25:0/a-21:0/17:0) (SMP39205); De Novo Triacylglycerol Biosynthesis TG(a-25:0/a-21:0/18:0) (SMP39206); De Novo Triacylglycerol Biosynthesis TG(a-25:0/a-21:0/19:0) (SMP39207); De Novo Triacylglycerol Biosynthesis TG(a-25:0/a-21:0/20:0) (SMP39208); De Novo Triacylglycerol Biosynthesis TG(a-25:0/a-21:0/21:0) (SMP39209); De Novo Triacylglycerol Biosynthesis TG(a-25:0/a-21:0/22:0) (SMP39210); De Novo Triacylglycerol Biosynthesis TG(a-25:0/a-21:0/8:0) (SMP39211); De Novo Triacylglycerol Biosynthesis TG(a-25:0/a-21:0/a-13:0) (SMP39212); De Novo Triacylglycerol Biosynthesis TG(a-25:0/a-21:0/a-15:0) (SMP39213); De Novo Triacylglycerol Biosynthesis TG(a-25:0/a-21:0/a-17:0) (SMP39214); De Novo Triacylglycerol Biosynthesis TG(a-25:0/a-21:0/a-21:0) (SMP39215); De Novo Triacylglycerol Biosynthesis TG(a-25:0/a-21:0/i-12:0) (SMP39216); De Novo Triacylglycerol Biosynthesis TG(a-25:0/a-21:0/i-13:0) (SMP39217); De Novo Triacylglycerol Biosynthesis TG(a-25:0/a-21:0/i-14:0) (SMP39218); De Novo Triacylglycerol Biosynthesis TG(a-25:0/a-21:0/i-15:0) (SMP39219); De Novo Triacylglycerol Biosynthesis TG(a-25:0/a-21:0/i-16:0) (SMP39220); De Novo Triacylglycerol Biosynthesis TG(a-25:0/a-21:0/i-17:0) (SMP39221); De Novo Triacylglycerol Biosynthesis TG(a-25:0/a-21:0/i-18:0) (SMP39222); De Novo Triacylglycerol Biosynthesis TG(a-25:0/a-21:0/i-19:0) (SMP39223); De Novo Triacylglycerol Biosynthesis TG(a-25:0/a-21:0/i-20:0) (SMP39224); De Novo Triacylglycerol Biosynthesis TG(a-25:0/a-21:0/i-21:0) (SMP39225); De Novo Triacylglycerol Biosynthesis TG(a-25:0/a-21:0/i-22:0) (SMP39226); De Novo Triacylglycerol Biosynthesis TG(a-25:0/a-21:0/i-24:0) (SMP39227); De Novo Triacylglycerol Biosynthesis TG(a-25:0/a-25:0/10:0) (SMP39228); De Novo Triacylglycerol Biosynthesis TG(a-25:0/a-25:0/12:0) (SMP39229); De Novo Triacylglycerol Biosynthesis TG(a-25:0/a-25:0/13:0) (SMP39230); De Novo Triacylglycerol Biosynthesis TG(a-25:0/a-25:0/14:0) (SMP39231); De Novo Triacylglycerol Biosynthesis TG(a-25:0/a-25:0/15:0) (SMP39232); De Novo Triacylglycerol Biosynthesis TG(a-25:0/a-25:0/16:0) (SMP39233); De Novo Triacylglycerol Biosynthesis TG(a-25:0/a-25:0/17:0) (SMP39234); De Novo Triacylglycerol Biosynthesis TG(a-25:0/a-25:0/18:0) (SMP39235); De Novo Triacylglycerol Biosynthesis TG(a-25:0/a-25:0/19:0) (SMP39236); De Novo Triacylglycerol Biosynthesis TG(a-25:0/a-25:0/20:0) (SMP39237); De Novo Triacylglycerol Biosynthesis TG(a-25:0/a-25:0/21:0) (SMP39238); De Novo Triacylglycerol Biosynthesis TG(a-25:0/a-25:0/22:0) (SMP39239); De Novo Triacylglycerol Biosynthesis TG(a-25:0/a-25:0/8:0) (SMP39240); De Novo Triacylglycerol Biosynthesis TG(a-25:0/a-25:0/a-13:0) (SMP39241); De Novo Triacylglycerol Biosynthesis TG(a-25:0/a-25:0/a-15:0) (SMP39242); De Novo Triacylglycerol Biosynthesis TG(a-25:0/a-25:0/a-17:0) (SMP39243); De Novo Triacylglycerol Biosynthesis TG(a-25:0/a-25:0/a-21:0) (SMP39244); De Novo Triacylglycerol Biosynthesis TG(a-25:0/a-25:0/a-25:0) (SMP39245); De Novo Triacylglycerol Biosynthesis TG(a-25:0/a-25:0/i-12:0) (SMP39246); De Novo Triacylglycerol Biosynthesis TG(a-25:0/a-25:0/i-13:0) (SMP39247); De Novo Triacylglycerol Biosynthesis TG(a-25:0/a-25:0/i-14:0) (SMP39248); De Novo Triacylglycerol Biosynthesis TG(a-25:0/a-25:0/i-15:0) (SMP39249); De Novo Triacylglycerol Biosynthesis TG(a-25:0/a-25:0/i-16:0) (SMP39250); De Novo Triacylglycerol Biosynthesis TG(a-25:0/a-25:0/i-17:0) (SMP39251); De Novo Triacylglycerol Biosynthesis TG(a-25:0/a-25:0/i-18:0) (SMP39252); De Novo Triacylglycerol Biosynthesis TG(a-25:0/a-25:0/i-19:0) (SMP39253); De Novo Triacylglycerol Biosynthesis TG(a-25:0/a-25:0/i-20:0) (SMP39254); De Novo Triacylglycerol Biosynthesis TG(a-25:0/a-25:0/i-21:0) (SMP39255); De Novo Triacylglycerol Biosynthesis TG(a-25:0/a-25:0/i-22:0) (SMP39256); De Novo Triacylglycerol Biosynthesis TG(a-25:0/a-25:0/i-24:0) (SMP39257); De Novo Triacylglycerol Biosynthesis TG(a-25:0/i-12:0/10:0) (SMP39258); De Novo Triacylglycerol Biosynthesis TG(a-25:0/i-12:0/12:0) (SMP39259); De Novo Triacylglycerol Biosynthesis TG(a-25:0/i-12:0/13:0) (SMP39260); De Novo Triacylglycerol Biosynthesis TG(a-25:0/i-12:0/14:0) (SMP39261); De Novo Triacylglycerol Biosynthesis TG(a-25:0/i-12:0/15:0) (SMP39262); De Novo Triacylglycerol Biosynthesis TG(a-25:0/i-12:0/16:0) (SMP39263); De Novo Triacylglycerol Biosynthesis TG(a-25:0/i-12:0/17:0) (SMP39264); De Novo Triacylglycerol Biosynthesis TG(a-25:0/i-12:0/18:0) (SMP39265); De Novo Triacylglycerol Biosynthesis TG(a-25:0/i-12:0/19:0) (SMP39266); De Novo Triacylglycerol Biosynthesis TG(a-25:0/i-12:0/20:0) (SMP39267); De Novo Triacylglycerol Biosynthesis TG(a-25:0/i-12:0/21:0) (SMP39268); De Novo Triacylglycerol Biosynthesis TG(a-25:0/i-12:0/22:0) (SMP39269); De Novo Triacylglycerol Biosynthesis TG(a-25:0/i-12:0/8:0) (SMP39270); De Novo Triacylglycerol Biosynthesis TG(a-25:0/i-12:0/a-13:0) (SMP39271); De Novo Triacylglycerol Biosynthesis TG(a-25:0/i-12:0/a-15:0) (SMP39272); De Novo Triacylglycerol Biosynthesis TG(a-25:0/i-12:0/a-17:0) (SMP39273); De Novo Triacylglycerol Biosynthesis TG(a-25:0/i-12:0/a-21:0) (SMP39274); De Novo Triacylglycerol Biosynthesis TG(a-25:0/i-12:0/i-12:0) (SMP39275); De Novo Triacylglycerol Biosynthesis TG(a-25:0/i-12:0/i-13:0) (SMP39276); De Novo Triacylglycerol Biosynthesis TG(a-25:0/i-12:0/i-14:0) (SMP39277); De Novo Triacylglycerol Biosynthesis TG(a-25:0/i-12:0/i-15:0) (SMP39278); De Novo Triacylglycerol Biosynthesis TG(a-25:0/i-12:0/i-16:0) (SMP39279); De Novo Triacylglycerol Biosynthesis TG(a-25:0/i-12:0/i-17:0) (SMP39280); De Novo Triacylglycerol Biosynthesis TG(a-25:0/i-12:0/i-18:0) (SMP39281); De Novo Triacylglycerol Biosynthesis TG(a-25:0/i-12:0/i-19:0) (SMP39282); De Novo Triacylglycerol Biosynthesis TG(a-25:0/i-12:0/i-20:0) (SMP39283); De Novo Triacylglycerol Biosynthesis TG(a-25:0/i-12:0/i-21:0) (SMP39284); De Novo Triacylglycerol Biosynthesis TG(a-25:0/i-12:0/i-22:0) (SMP39285); De Novo Triacylglycerol Biosynthesis TG(a-25:0/i-12:0/i-24:0) (SMP39286); De Novo Triacylglycerol Biosynthesis TG(a-25:0/i-13:0/10:0) (SMP39287); De Novo Triacylglycerol Biosynthesis TG(a-25:0/i-13:0/12:0) (SMP39288); De Novo Triacylglycerol Biosynthesis TG(a-25:0/i-13:0/13:0) (SMP39289); De Novo Triacylglycerol Biosynthesis TG(a-25:0/i-13:0/14:0) (SMP39290); De Novo Triacylglycerol Biosynthesis TG(a-25:0/i-13:0/15:0) (SMP39291); De Novo Triacylglycerol Biosynthesis TG(a-25:0/i-13:0/16:0) (SMP39292); De Novo Triacylglycerol Biosynthesis TG(a-25:0/i-13:0/17:0) (SMP39293); De Novo Triacylglycerol Biosynthesis TG(a-25:0/i-13:0/18:0) (SMP39294); De Novo Triacylglycerol Biosynthesis TG(a-25:0/i-13:0/19:0) (SMP39295); De Novo Triacylglycerol Biosynthesis TG(a-25:0/i-13:0/20:0) (SMP39296); De Novo Triacylglycerol Biosynthesis TG(a-25:0/i-13:0/21:0) (SMP39297); De Novo Triacylglycerol Biosynthesis TG(a-25:0/i-13:0/22:0) (SMP39298); De Novo Triacylglycerol Biosynthesis TG(a-25:0/i-13:0/8:0) (SMP39299); De Novo Triacylglycerol Biosynthesis TG(a-25:0/i-13:0/a-13:0) (SMP39300); De Novo Triacylglycerol Biosynthesis TG(a-25:0/i-13:0/a-15:0) (SMP39301); De Novo Triacylglycerol Biosynthesis TG(a-25:0/i-13:0/a-17:0) (SMP39302); De Novo Triacylglycerol Biosynthesis TG(a-25:0/i-13:0/a-21:0) (SMP39303)